One subsystem of Path2Models BMID000000140594, a genome-scale metabolic model of Mycobacterium sp. (strain JDM601): 17 reactions and 22 genes.
The model assigns no subsystems; reactions are grouped by the KEGG pathway of their KEGG reaction, so a group may be only a fragment of its pathway. Arrows are two-way because the pipeline did not curate directions.

1. Succinate-semialdehyde:NADP+ oxidoreductase, EC 1.2.1.16, 1.2.1.79
   2 H(+) + succinate(2-) + NADPH <=> 4-oxobutanoate + H2O + NADP(+)  (intracellular)
   Genes: JDM601_0216 or JDM601_3646 or MetaCyc_GHLX_219_MONOMER or MetaCyc_GHLX_445_MONOMER or MetaCyc_GHLX_3691_MONOMER

2. Succinate-semialdehyde:NAD+ oxidoreductase, EC 1.2.1.16, 1.2.1.24
   2 H(+) + NADH(2-) + succinate(2-) <=> 4-oxobutanoate + H2O + NAD(+)  (intracellular)
   Genes: JDM601_0216 or JDM601_3646

3. 3,4-dihydroxyphenylethyleneglycol:NAD+ oxidoreductase, EC 1.1.1.1
   3,4-dihydroxyphenylethyleneglycol + NAD(+) <=> H(+) + NADH(2-) + 3,4-dihydroxymandelaldehyde  (intracellular)
   Genes: JDM601_0149 or JDM601_1950 or JDM601_2351 or JDM601_3610 or MetaCyc_GHLX_1985_MONOMER

4. 3,4-Dihydroxymandelaldehyde:NAD+ oxidoreductase, EC 1.2.1.3, 1.2.1.5
   H(+) + H(+) + NADH(2-) + 3,4-dihydroxymandelate <=> 3,4-dihydroxymandelaldehyde + H2O + NAD(+)  (intracellular)
   Genes: MetaCyc_GHLX_418_MONOMER or MetaCyc_GHLX_1130_MONOMER or MetaCyc_GHLX_2619_MONOMER or MetaCyc_GHLX_3409_MONOMER or MetaCyc_GHLX_3493_MONOMER or MetaCyc_GHLX_3522_MONOMER or MetaCyc_GHLX_3644_MONOMER or MetaCyc_GHLX_3778_MONOMER

5. 4-Hydroxyphenylethanol:NAD+ oxidoreductase, EC 1.1.1.1, 1.1.1.90
   H(+) + NADH(2-) + (4-hydroxyphenyl)acetaldehyde <=> 2-(4-hydroxyphenyl)ethanol + NAD(+)  (intracellular)
   Genes: MetaCyc_GHLX_1985_MONOMER

6. 3-Methoxy-4-hydroxyphenylglycolaldehyde:NAD+ oxidoreductase, EC 1.2.1.3, 1.2.1.5
   2 H(+) + NADH(2-) + vanillylmandelate <=> 3-methoxy-4-hydroxyphenylglycolaldehyde + H2O + NAD(+)  (intracellular)
   Genes: MetaCyc_GHLX_418_MONOMER or MetaCyc_GHLX_1130_MONOMER or MetaCyc_GHLX_2619_MONOMER or MetaCyc_GHLX_3409_MONOMER or MetaCyc_GHLX_3493_MONOMER or MetaCyc_GHLX_3522_MONOMER or MetaCyc_GHLX_3644_MONOMER or MetaCyc_GHLX_3778_MONOMER

7. 3,4-Dihydroxyphenylacetaldehyde:NAD+ oxidoreductase, EC 1.2.1.29, 1.2.1.3, 1.2.1.5
   2 H(+) + NADH(2-) + (3,4-dihydroxyphenyl)acetate <=> 3,4-dihydroxyphenylacetaldehyde + H2O + NAD(+)  (intracellular)
   Genes: MetaCyc_GHLX_418_MONOMER or MetaCyc_GHLX_1130_MONOMER or MetaCyc_GHLX_2619_MONOMER or MetaCyc_GHLX_3409_MONOMER or MetaCyc_GHLX_3493_MONOMER or MetaCyc_GHLX_3522_MONOMER or MetaCyc_GHLX_3644_MONOMER or MetaCyc_GHLX_3778_MONOMER

8. S-Adenosyl-L-methionine:catechol O-methyltransferase, EC 2.1.1.6
   2 H(+) + S-adenosyl-L-homocysteine + L-Normetanephrine <=> H(+) + S-adenosyl-L-methionine + noradrenaline  (intracellular)
   Genes: JDM601_1858

9. S-Adenosyl-L-methionine:catechol O-methyltransferase, EC 2.1.1.6
   2 H(+) + S-adenosyl-L-homocysteine + Metanephrine <=> H(+) + S-adenosyl-L-methionine + R-adrenaline  (intracellular)
   Genes: JDM601_1858

10. S-Adenosyl-L-methionine:catechol O-methyltransferase, EC 2.1.1.6
   2 H(+) + S-adenosyl-L-homocysteine + vanillylmandelate <=> H(+) + S-adenosyl-L-methionine + 3,4-dihydroxymandelate  (intracellular)
   Genes: JDM601_1858

11. S-Adenosyl-L-methionine:catechol O-methyltransferase, EC 2.1.1.6
   H(+) + S-adenosyl-L-homocysteine + 3-methoxy-4-hydroxyphenylglycol <=> S-adenosyl-L-methionine + 3,4-dihydroxyphenylethyleneglycol  (intracellular)
   Genes: JDM601_1858

12. S-Adenosyl-L-methionine:catechol O-methyltransferase, EC 2.1.1.6
   H(+) + S-adenosyl-L-homocysteine + homovanillate <=> S-adenosyl-L-methionine + (3,4-dihydroxyphenyl)acetate  (intracellular)
   Genes: JDM601_1858

13. S-Adenosyl-L-methionine:catechol O-methyltransferase, EC 2.1.1.6
   H(+) + S-adenosyl-L-homocysteine + 3-methoxytyramine <=> S-adenosyl-L-methionine + dopamine  (intracellular)
   Genes: JDM601_1858

14. Homogentisate:oxygen 1,2-oxidoreductase (decyclizing), EC 1.13.11.5
   H(+) + 4-maleylacetoacetate <=> homogentisate + dioxygen  (intracellular)
   Genes: JDM601_2851

15. L-Tyrosine:oxygen oxidoreductase (deaminating), EC 1.4.3.2
   H(+) + H2O + dioxygen + L-tyrosine zwitterion <=> H(+) + NH4(+) + 3-(4-hydroxyphenyl)pyruvate + hydrogen peroxide  (intracellular)
   Genes: JDM601_2146 or JDM601_4050

16. L-tyrosine:2-oxoglutarate aminotransferase, EC 2.6.1.1, 2.6.1.5, 2.6.1.57, 2.6.1.9
   2-oxoglutarate + L-tyrosine zwitterion <=> 3-(4-hydroxyphenyl)pyruvate + L-glutamate  (intracellular)
   Genes: JDM601_2146 or JDM601_4050

17. L-tyrosine:pyruvate aminotransferase, EC 2.6.1.58
   pyruvate + L-tyrosine zwitterion <=> 3-(4-hydroxyphenyl)pyruvate + L-alanine zwitterion  (intracellular)
   Genes: JDM601_2146 or JDM601_4050

Genes: JDM601_0216, JDM601_3646, MetaCyc_GHLX_219_MONOMER, MetaCyc_GHLX_445_MONOMER, MetaCyc_GHLX_3691_MONOMER, JDM601_1858, JDM601_0149, JDM601_1950, JDM601_2351, JDM601_3610, MetaCyc_GHLX_1985_MONOMER, JDM601_2851, JDM601_2146, JDM601_4050, MetaCyc_GHLX_418_MONOMER, MetaCyc_GHLX_1130_MONOMER, MetaCyc_GHLX_2619_MONOMER, MetaCyc_GHLX_3409_MONOMER, MetaCyc_GHLX_3493_MONOMER, MetaCyc_GHLX_3522_MONOMER, MetaCyc_GHLX_3644_MONOMER, MetaCyc_GHLX_3778_MONOMER

Subsystem: Tyrosine metabolism